Starch and sucrose metabolism in Enterococcus faecalis
Subsystem of 657310.3 (emmamglass/PATHGENN), a genome-scale metabolic model of Enterococcus faecalis. It holds 15 reactions and 27 genes.
The model file names no subsystems; reactions are grouped by the subsystem or pathway that their identifiers have in BiGG, VMH, KEGG or MetaCyc, so a group may be only a fragment of its pathway.
Identifiers like efi:OG1RF_11753 are KEGG genes, often of other species, which seem to stand in for this genome's matching genes.

- TRHL + Protein N-pros-phosphohistidine ⇌ Trehalose 6-phosphate + Protein histidine in the cytosol. rxn11965 (EC 2.7.1.69), encoded by efi:OG1RF_11753 or ene:ENT_16510.
- Sucrose + Protein N-pros-phosphohistidine ⇌ 6-Phosphosucrose + Protein histidine in the cytosol. R06212 (EC 2.7.1.69), encoded by rus:RBI_I00666 or ene:ENT_09940 or cpat:CLPA_c29830 or efa:EF1601 or efa:EF2435.
- H2O + 6-Phosphosucrose ⇌ D-glucose-6-phosphate + D-Fructose in the cytosol. Beta-Fructofuranosidase (EC 3.2.1.26), encoded by ene:ENT_09970.
- Maltose + Protein N-pros-phosphohistidine ⇌ maltose-6-phosphate + Protein histidine in the cytosol. Protein-N(pai)-phosphohistidine:sugar N(pai)-phosphotransferase (EC 2.7.1.69), encoded by ene:ENT_00800 or efi:OG1RF_10026 or ene:ENT_16510 or efl:EF62_1331.
- beta-D-Glucose 1-phosphate ⇌ beta-D-Glucose 6-phosphate in the cytosol. beta-D-Glucose 1-phosphate 1,6-phosphomutase (EC 5.4.2.6), encoded by efs:EFS1_2584 or stc:str0379 or cbut:ATN24_19360 or ene:ENT_21330.
- H2O + TRHL ⇌ 2 D-Glucose in the cytosol. Alpha,Alpha-Trehalase (Vacuolar) (EC 3.2.1.28), encoded by frt:F7308_0998 or nhl:Nhal_3182.
- D-Glucoside + H2O ⇌ ROH + D-Glucose in the cytosol. D-Glucoside glucohydrolase (EC 3.2.1.21), encoded by now:GBF35_11770 or noa:BKM31_32915 or ene:ENT_06700.
- CELB + H2O ⇌ 2 beta-D-Glucose in the cytosol. Cellobiose Glucohydrolase (EC 3.2.1.21), encoded by now:GBF35_11770 or noa:BKM31_32915 or ene:ENT_06700.
- Glucose-1-phosphate + beta-D-Glucose → beta-Cellobiose + Phosphate in the cytosol. Cellobiose:Phosphate Alpha-D-Glucosyltransferase (EC 2.4.1.20), encoded by rim:ROI_29110.
- Brachiose + H2O ⇌ beta-D-Glucose + ALPHA-D-GLUCOSE in the cytosol. Isomaltose 6-alpha-D-glucanohydrolase (EC 3.2.1.10), encoded by cbe:Cbei_0735.
- ALPHA-D-GLUCOSE + beta-D-Glucose 1-phosphate → Maltose + Phosphate in the cytosol. Maltose:phosphate 1-beta-D-glucosyltransferase (EC 2.4.1.8), encoded by ene:ENT_21320.
- H2O + Maltose ⇌ 2 ALPHA-D-GLUCOSE in the cytosol. maltose glucohydrolase (EC 3.2.1.20), encoded by efs:EFS1_1356 or efs:EFS1_1169.
- H2O + Sucrose ⇌ ALPHA-D-GLUCOSE + FRUCTOSE in the cytosol. R06088 (EC 3.2.1.20, 3.2.1.26, 3.2.1.48), encoded by ene:ENT_09970 or efs:EFS1_1356 or efs:EFS1_1169.
- FRUCTOSE + ATP ⇌ ADP + H+ + 6-O-phosphonato-beta-D-fructofuranose in the cytosol. Hexokinase (EC 2.7.1.1, 2.7.1.4), encoded by ene:ENT_06040.
- Amylose + Glucose-1-phosphate ⇌ Starch + Phosphate in the cytosol. 1,4-alpha-D-Glucan:orthophosphate alpha-D-glucosyltransferase (EC 2.4.1.1), encoded by theu:HPC62_18380.

Genes: efi:OG1RF_11753, ene:ENT_16510, efs:EFS1_2584, stc:str0379, cbut:ATN24_19360, ene:ENT_21330, ene:ENT_21320, rus:RBI_I00666, ene:ENT_09940, cpat:CLPA_c29830, efa:EF1601, efa:EF2435, ene:ENT_00800, efi:OG1RF_10026, efl:EF62_1331, rim:ROI_29110, ene:ENT_06040, frt:F7308_0998, nhl:Nhal_3182, now:GBF35_11770, noa:BKM31_32915, ene:ENT_06700, cbe:Cbei_0735, ene:ENT_09970, efs:EFS1_1356, efs:EFS1_1169, theu:HPC62_18380